AGORA2 Ewingella americana ATCC 33852: Purine synthesis
Organism: Ewingella americana ATCC 33852
13 reactions and 12 genes.

reaction | equation | compartment | EC | gene rule | PMID
adenylsuccinate lyase | N6-(1,2-Dicarboxyethyl)-AMP ⇌ AMP + Fumarate | cytosol | 4.3.2.2 | GEAM_RS10865 | -
adenylosuccinate lyase | (S)-2-[5-Amino-1-(5-phospho-D-ribosyl)imidazole-4-carboxamido]succinate ⇌ 5-Amino-1-(5-Phospho-D-ribosyl)imidazole-4-carboxamide + Fumarate | cytosol | 4.3.2.2 | GEAM_RS10865 | -
Phosphoribosylaminoimidazolecarboxamide Formyltransferase | 10-Formyltetrahydrofolate + 5-Amino-1-(5-Phospho-D-ribosyl)imidazole-4-carboxamide ⇌ 5-Formamido-1-(5-phospho-D-ribosyl)imidazole-4-carboxamide + 5,6,7,8-Tetrahydrofolate | cytosol | 2.1.2.3 | GEAM_RS19690 and GEAM_RS19690 | -
IMP Cyclohydrolase | H2O + IMP ⇌ 5-Formamido-1-(5-phospho-D-ribosyl)imidazole-4-carboxamide | cytosol | 2.1.2.3, 3.5.4.10 | GEAM_RS19690 and GEAM_RS19690 | -
Glutamine Phosphoribosyldiphosphate Amidotransferase | L-glutamine + H2O + 5-Phospho-alpha-D-ribose 1-diphosphate → L-glutamate + Diphosphate + 5-Phospho-beta-D-ribosylamine | cytosol | 2.4.2.14 | GEAM_RS12130 | -
phosphoribosylglycinamide synthetase | ATP + Glycine + 5-Phospho-beta-D-ribosylamine → ADP + N1-(5-Phospho-D-ribosyl)glycinamide + H+ + phosphate | cytosol | 6.3.4.13 | GEAM_RS19685 | -
phosphoribosylglycinamide formyltransferase, irreversible | 10-Formyltetrahydrofolate + N1-(5-Phospho-D-ribosyl)glycinamide → N2-Formyl-N1-(5-phospho-D-ribosyl)glycinamide + H+ + 5,6,7,8-Tetrahydrofolate | cytosol | 2.1.2.2 | GEAM_RS12850 | -
Phosphoribosylformylglycinamidine Synthase | ATP + N2-Formyl-N1-(5-phospho-D-ribosyl)glycinamide + L-glutamine + H2O → ADP + 2-(Formamido)-N1-(5-phospho-D-ribosyl)acetamidine + L-glutamate + H+ + phosphate | cytosol | 6.3.5.3 | unknown gene and GEAM_RS13995 and GEAM_RS13995 | -
phosphoribosylaminoimidazole synthase | ATP + 2-(Formamido)-N1-(5-phospho-D-ribosyl)acetamidine → ADP + 5-amino-1-(5-phospho-D-ribosyl)imidazole + 2 H+ + phosphate | cytosol | 6.3.3.1 | GEAM_RS12845 | -
Phosphoribosylaminoimidazole carboxylase | 5-amino-1-(5-phospho-D-ribosyl)imidazole + ATP + Bicarbonate → 5-amino-1-(5-phospho-D-ribosyl)imidazole-4-carboxylate + ADP + H+ + phosphate | cytosol | 4.1.1.21 | GEAM_RS13295 and GEAM_RS13290 | -
phosphoribosylaminoimidazolesuccinocarboxamide synthase | 5-amino-1-(5-phospho-D-ribosyl)imidazole-4-carboxylate + L-aspartate + ATP → (S)-2-[5-Amino-1-(5-phospho-D-ribosyl)imidazole-4-carboxamido]succinate + ADP + H+ + phosphate | cytosol | 6.3.2.6 | GEAM_RS12790 | -
GAR transformylase-T | ATP + Formate + N1-(5-Phospho-D-ribosyl)glycinamide → ADP + N2-Formyl-N1-(5-phospho-D-ribosyl)glycinamide + H+ + phosphate | cytosol | 2.1.2.- | GEAM_RS10690 | -
Insosine Kinase | ATP + Inosine → ADP + H+ + IMP | cytosol | 2.7.1.73 | GEAM_RS13400 | -

Genes: GEAM_RS10865, GEAM_RS19690, GEAM_RS13295, GEAM_RS13290, GEAM_RS12850, GEAM_RS10690, GEAM_RS12130, GEAM_RS13400, GEAM_RS19685, GEAM_RS12845, GEAM_RS12790, GEAM_RS13995